Citric Acid Cycle in an organism or community that the file does not name
Subsystem of SRR9220106.asm1 (Gibbons-Lab/2021_microbiome_course_data), a genome-scale metabolic model of an organism or community that the file does not name. It holds 19 reactions and 43 genes.
The model file names no subsystems; reactions are grouped by the subsystem or pathway that their identifiers have in BiGG, VMH, KEGG or MetaCyc, so a group may be only a fragment of its pathway.

- CoA + S Succinyldihydrolipoamide => Dihydrolipoamide + Succinyl-CoA in the cytosol. Oxoglutarate dehydrogenase (dihydrolipoamide S-succinyltransferase) (EC 2.3.1.61), encoded by k141_527_23.
- ATP + CoA + Succinate <=> ADP + Phosphate + Succinyl-CoA in the cytosol. Succinyl-CoA synthetase (ADP-forming) (EC 6.2.1.5), encoded by k141_234_363 or k141_527_25 or (k141_527_24 and k141_527_25).
- FADH2 + Fumarate => FAD + Succinate in the cytosol. FRD (EC 1.3.5.1), encoded by (k141_527_20 and k141_527_21) or (k141_217_132 and k141_217_133 and k141_217_135).
- 2-Demethylmenaquinol 8 + Fumarate => 2-Demethylmenaquinone 8 + Succinate in the cytosol. Fumarate reductase (EC 1.3.99.1), encoded by k141_527_20 or (k141_527_20 and k141_527_21) or (k141_217_132 and k141_217_133 and k141_217_134 and k141_217_135) or (k141_527_18 and k141_527_19 and k141_527_20 and k141_527_21).
- Fumarate + H2O <=> L-Malate in the cytosol. Fumarase (EC 4.2.1.2), encoded by k141_217_182 or k141_234_209 or k141_234_210 or k141_395_97 or k141_395_98 or (k141_217_182 and k141_234_210).
- L-Malate + NAD+ <=> H+ + NADH + Oxaloacetate in the cytosol. Malate dehydrogenase (EC 1.1.1.299, 1.1.1.37), encoded by k141_234_43 or k141_477_62 or k141_493_18.
- Acetyl-CoA + H2O + Oxaloacetate => Citrate + CoA + H+ in the cytosol. Citrate synthase (EC 2.3.3.1, 2.3.3.16, 2.3.3.3), encoded by k141_183_239 or k141_441_93 or k141_527_16.
- Citrate <=> Isocitrate in the cytosol. Aconitate hydratase (EC 4.2.1.3), encoded by k141_183_117 or k141_183_118 or k141_183_75 or k141_27_63.
- Cis-Aconitate + H2O <=> Isocitrate in the cytosol. Aconitase (half-reaction B, Isocitrate hydro-lyase) (EC 4.2.1.3), encoded by k141_183_118 or k141_183_75 or k141_27_63 or k141_590_713.
- Isocitrate + NADP+ <=> 2-Oxoglutarate + CO2 + NADPH in the cytosol. Isocitrate dehydrogenase (NADP) (EC 1.1.1.42), encoded by k141_141_60.
- 2-Oxoglutarate + CoA + NAD+ => CO2 + NADH + Succinyl-CoA in the cytosol. 2-Oxogluterate dehydrogenase (EC 1.2.1.52, 1.2.4.2, 1.8.1.4, 2.3.1.61), encoded by (k141_183_77 and k141_94_7) or (k141_527_22 and k141_527_23) or (k141_183_77 and k141_527_22 and k141_527_23) or (k141_441_62 and k141_527_22 and k141_527_23).
- 2-Oxoglutarate + CoA + 2 Oxidized ferredoxin => CO2 + 2 Reduced ferredoxin + H+ + Succinyl-CoA in the cytosol. MNXR84838, encoded by k141_527_22.
- 2-Oxoglutarate + H+ => CO2 + Succinic semialdehyde in the cytosol. 2 oxoglutarate decarboxylase (EC 4.1.1.71), encoded by k141_527_22 or k141_590_577 or k141_590_668.
- Citrate <=> Cis-Aconitate + H2O in the cytosol. Aconitase (half-reaction A, Citrate hydro-lyase) (EC 4.2.1.3), encoded by k141_183_118 or k141_183_75 or k141_27_63 or k141_590_713.
- Citrate => Acetate + Oxaloacetate in the cytosol. Citrate lyase (EC 4.1.3.6), encoded by (k141_497_83 and k141_497_84) or (k141_497_83 and k141_497_84 and k141_497_85) or (k141_497_82 and k141_497_83 and k141_497_84 and k141_497_85).
- L-Malate + Ubiquinone-8 => Oxaloacetate + Ubiquinol-8 in the cytosol. Malate dehydrogenase (ubiquinone 8 as acceptor), encoded by k141_590_526.
- L-Malate + Menaquinone 8 => Menaquinol 8 + Oxaloacetate in the cytosol. Malate dehydrogenase (menaquinone 8 as acceptor), encoded by k141_590_526.
- Fumarate + Menaquinol 8 => Menaquinone 8 + Succinate in the cytosol. Fumarate reductase, encoded by k141_527_20 or (k141_527_20 and k141_527_21) or (k141_217_132 and k141_217_133 and k141_217_134 and k141_217_135) or (k141_527_18 and k141_527_19 and k141_527_20 and k141_527_21).
- FADH2 + Fumarate => FAD + Succinate in the cytosol. Succinate dehydrogenase (EC 1.3.5.1), encoded by k141_217_81 or k141_395_57 or k141_493_157 or (k141_527_20 and k141_527_21) or (k141_217_132 and k141_217_133 and k141_217_135) or (k141_527_18 and k141_527_19 and k141_527_20 and k141_527_21).